Folate transport and metabolism - Bacillus anthracis A0248
KEGG pathway bai04981
Organism: Bacillus anthracis A0248 (Prokaryotes > Bacteria > Bacilli > Bacillus)
Genes are placed on KEGG's reference pathway by orthology. The organism may not use every step.
Class: Organismal Systems > Digestive system

Genes:
  BAA_4508: 5-formyltetrahydrofolate cyclo-ligase [K01934; EC 6.3.3.2]
  dfrA (BAA_2301): dihydrofolate reductase [K00287; EC 1.5.1.3]
  glyA (BAA_5586): glycine hydroxymethyltransferase [K00600; EC 2.1.2.1]
  thyA (BAA_2300): thymidylate synthase [K00560; EC 2.1.1.45]
  metH (BAA_4495): 5-methyltetrahydrofolate--homocysteine methyltransferase [K00548; EC 2.1.1.13]
